# De Novo Triacylglycerol Biosynthesis TG(16:1(9Z)/16:1(9Z)/18:3(9Z,12Z,15Z)) (SMP0074228, PW075244)

Organism: Bos taurus
Category: Metabolic

## Summary
A triglyceride (TG, triacylglycerol, TAG, or triacylglyceride) is an ester derived from glycerol and three fatty acids. Triglycerides are the main constituents of body fat in humans and other animals, as well as vegetable fat. They are also present in the blood to enable the bidirectional transference of adipose fat and blood glucose from the liver, and are a major component of human skin oils (Wikipedia). De novo biosynthesis of triglycerides is also known as the phosphatidic acid pathway, and it is mainly associated with the liver and adipose tissue. All membrane-localized enzymes are coloured dark green in the image. First, dihydroxyacetone phosphate (or glycerone phosphate) from glycolysis is used by the cytosolic enzyme glycerol-3-phosphate dehydrogenase [NAD(+)] to synthesize sn-glycerol 3-phosphate. Second, the mitochondrial outer membrane enzyme glycerol-3-phosphate acyltransferase esterifies an acyl-group to the sn-1 position of sn-glycerol 3-phosphate to form 1-acyl-sn-glycerol 3-phosphate (lysophosphatidic acid or LPA). The next three steps are localized to the endoplasmic reticulum membrane. The enzyme 1-acyl-sn-glycerol-3-phosphate acyltransferase converts LPA into phosphatidic acid (1,2-diacyl-sn-glycerol 3-phosphate) by esterifying an acyl-group to the sn-2 position of the glycerol backbone. Next, magnesium-dependent phosphatidate phosphatase catalyzes the conversion of phosphatidic acid into diacylglycerol. Last, the enzyme diacylglycerol O-acyltransferase synthesizes triacylglycerol from diacylglycerol and a fatty acyl-CoA.

## Steps
1. NADH + Dihydroxyacetone phosphate + Hydrogen Ion => NAD + Glycerol 3-phosphate; catalyst: Glycerol-3-phosphate dehydrogenase [NAD(+)], cytoplasmic (GPD1)
2. Palmitoleyl-CoA + Glycerol 3-phosphate => Coenzyme A + LPA(16:1(9Z)/0:0); catalyst: Dihydroxyacetone phosphate acyltransferase (GNPAT)
3. Transport: LPA(16:1(9Z)/0:0) [Mitochondrial Outer Membrane] => LPA(16:1(9Z)/0:0) [Endoplasmic Reticulum Membrane]
4. LPA(16:1(9Z)/0:0) + Palmitoleyl-CoA => Coenzyme A + PA(16:1(9Z)/16:1(9Z)); catalyst: 1-acyl-sn-glycerol-3-phosphate acyltransferase alpha (AGPAT1)
5. Water + PA(16:1(9Z)/16:1(9Z)) => DG(16:1(9Z)/16:1(9Z)/0:0) + Phosphate; catalyst: Lipin 1 (LPIN1)
6. DG(16:1(9Z)/16:1(9Z)/0:0) + alpha-Linolenoyl-CoA => Coenzyme A + TG(16:1(9Z)/16:1(9Z)/18:3(9Z,12Z,15Z)); catalyst: Diacylglycerol O-acyltransferase 1 (DGAT1)

## Linked pathways
Glycolysis via Dihydroxyacetone phosphate

## Proteins
Glycerol-3-phosphate dehydrogenase [NAD(+)], cytoplasmic (GPD1, Q5EA88); Dihydroxyacetone phosphate acyltransferase (GNPAT, A4IF87); Lipin 1 (LPIN1, E1BPE8); Diacylglycerol O-acyltransferase 1 (DGAT1, Q8MK44); 1-acyl-sn-glycerol-3-phosphate acyltransferase alpha (AGPAT1, Q95JH2)

## Metabolites
Coenzyme A; DG(16:1(9Z)/16:1(9Z)/0:0); Dihydroxyacetone phosphate; Glycerol 3-phosphate; Hydrogen Ion; LPA(16:1(9Z)/0:0); NAD; NADH; PA(16:1(9Z)/16:1(9Z)); Palmitoleyl-CoA; Phosphate; TG(16:1(9Z)/16:1(9Z)/18:3(9Z,12Z,15Z)); Water; alpha-Linolenoyl-CoA